Nitrogen metabolism in an organism or community that the file does not name
Subsystem of bin15.fa_assembly.RAST.mdl (vicru93/Community-scale-metabolic-modelling-in-AD), a genome-scale metabolic model of an organism or community that the file does not name. It holds 4 reactions.
The model file names no subsystems; reactions are grouped by the subsystem or pathway that their identifiers have in BiGG, VMH, KEGG or MetaCyc, so a group may be only a fragment of its pathway.

- 2 H+ + Carbamate => CO2 + NH3 in the cytosol. carbamate hydro-lyase (EC 4.2.1.104, 3.5.1.110), no gene assigned.
- 3 NADH + 5 H+ + Nitrite => 2 H2O + 3 NAD + NH3 in the cytosol. ammonium-hydroxide:NADP+ oxidoreductase (EC 1.6.6.-, 1.7.1.15, 1.7.1.4), no gene assigned.
- H2O + CO2 => H+ + H2CO3 in the cytosol. carbonate hydro-lyase (carbon-dioxide-forming) (EC 4.2.1.1), no gene assigned.
- H2O + Allantoin => Allantoate in the cytosol. Allantoin amidohydrolase (EC 3.5.2.5), no gene assigned.